Butanoate metabolism - Clostridium botulinum E3
KEGG pathway cbt00650
Organism: Clostridium botulinum E3 (Prokaryotes > Bacteria > Clostridia > Clostridium)
Derived from the reference map by orthology, which does not show that the pathway is active here.
Class: Metabolism > Carbohydrate metabolism

Reactions
- Acetyl-CoA <=> Acetoacetyl-CoA. 2 Acetyl-CoA <=> CoA + Acetoacetyl-CoA (R00238, EC 2.3.1.9). Catalysed by acetyl-CoA C-acetyltransferase: CLH_0482.
- Acetoacetyl-CoA <=> Acetoacetate. Acetoacetyl-CoA + Acetate <=> Acetoacetate + Acetyl-CoA (R01359, EC 2.8.3.8). Catalysed by acetate CoA/acetoacetate CoA-transferase alpha subunit: CLH_1917; acetate CoA/acetoacetate CoA-transferase beta subunit: CLH_1916.
- Pyruvate => Acetyl-CoA. Acetyl-CoA + Formate <=> CoA + Pyruvate (R00212, EC 2.3.1.54). Catalysed by formate C-acetyltransferase: pflB (CLH_2339).
- Pyruvate => (S)-2-Acetolactate. (S)-2-Acetolactate + CO2 <=> 2 Pyruvate (R00226, EC 2.2.1.6). Catalysed by acetolactate synthase I/II/III large subunit: ilvB (CLH_0307), ilvB (CLH_0692), CLH_3025; acetolactate synthase I/III small subunit: ilvN (CLH_0302), ilvN (CLH_0691).
- (R)-Acetoin <=> (R,R)-Butane-2,3-diol. (R,R)-Butane-2,3-diol + NAD+ <=> (R)-Acetoin + NADH + H+ (R02946, EC 1.1.1.4). Catalysed by (R,R)-butanediol dehydrogenase / meso-butanediol dehydrogenase / diacetyl reductase: CLH_0625.
- Diacetyl => (R)-Acetoin. (R)-Acetoin + NAD+ <=> Diacetyl + NADH + H+ (R02855, EC 1.1.1.303). Catalysed by (R,R)-butanediol dehydrogenase / meso-butanediol dehydrogenase / diacetyl reductase: CLH_0625.
- Pyruvate => Acetyl-CoA. 2 Reduced ferredoxin + Acetyl-CoA + CO2 + 2 H+ <=> 2 Oxidized ferredoxin + Pyruvate + CoA (R01196, EC 1.2.7.1). Catalysed by pyruvate-ferredoxin/flavodoxin oxidoreductase: nifJ (CLH_0756), nifJ (CLH_2077).
- Butanal => Butanoyl-CoA. Butanal + CoA + NAD+ <=> Butanoyl-CoA + NADH + H+ (R01172, EC 1.2.1.10). Catalysed by acetaldehyde dehydrogenase (acetylating): CLH_1388; acetaldehyde dehydrogenase / alcohol dehydrogenase: CLH_1998.
- Butanoyl-CoA <=> Butanoylphosphate. Butanoyl-CoA + Orthophosphate <=> CoA + Butanoylphosphate (R01174, EC 2.3.1.19). Catalysed by phosphate butyryltransferase: ptb (CLH_0296).
- Butanoyl-CoA => Crotonoyl-CoA. Butanoyl-CoA + FAD <=> FADH2 + Crotonoyl-CoA (R01175, EC 1.3.8.1). Catalysed by butyryl-CoA dehydrogenase: bcd (CLH_0362), CLH_1311, CLH_1814.
- Butanoyl-CoA <=> Butanoic acid. Butanoyl-CoA + Acetate <=> Butanoic acid + Acetyl-CoA (R01179, EC 2.8.3.8). Catalysed by acetate CoA/acetoacetate CoA-transferase alpha subunit: CLH_1917; acetate CoA/acetoacetate CoA-transferase beta subunit: CLH_1916.
- Butanoic acid <=> Butanoylphosphate. ATP + Butanoic acid <=> ADP + Butanoylphosphate (R01688, EC 2.7.2.7). Catalysed by butyrate kinase: buk (CLH_0297).
- Crotonoyl-CoA <=> (S)-3-Hydroxybutanoyl-CoA. (S)-3-Hydroxybutanoyl-CoA <=> Crotonoyl-CoA + H2O (R03026, EC 4.2.1.150). Catalysed by short-chain-enoyl-CoA hydratase: crt (CLH_0361), CLH_1816.
- (S)-3-Hydroxybutanoyl-CoA <=> Acetoacetyl-CoA. (S)-3-Hydroxybutanoyl-CoA + NADP+ <=> Acetoacetyl-CoA + NADPH + H+ (R01976, EC 1.1.1.157). Catalysed by 3-hydroxybutyryl-CoA dehydrogenase: hbd (CLH_0365).
- Butanal <=> 1-Butanol. Butanal + NADH + H+ <=> 1-Butanol + NAD+ (R03544, EC 1.1.1.-). Catalysed by butanol dehydrogenase: bdhA (CLH_2278).
- Butanal <=> 1-Butanol. Butanal + NADPH + H+ <=> 1-Butanol + NADP+ (R03545, EC 1.1.1.-). Catalysed by butanol dehydrogenase: bdhA.
- meso-2,3-Butanediol <=> (S)-Acetoin. meso-2,3-Butanediol + NAD+ <=> (S)-Acetoin + NADH + H+ (R10504, EC 1.1.1.-). Catalysed by (R,R)-butanediol dehydrogenase / meso-butanediol dehydrogenase / diacetyl reductase: CLH_0625.
